One subsystem of Model Exported from COBRA Toolbox (Ampholyt/ppa-yli-comparison), a genome-scale metabolic model of Yarrowia lipolytica CLIB122: 16 reactions and 9 genes.

- ATP + acetyl-CoA + bicarbonate → H+_p+1 + phosphate + ADP + malonyl-CoA in the cytoplasm. acetyl-Coa carboxylase, encoded by YALI0C11407g.
- ACP1 + malonyl-CoA ⇌ CoA + carboxyacetyl-ACP in the cytoplasm. malonyl-CoA-ACP transacylase, encoded by (YALI0F30679g and YALI0A19096g and YALI0C19624g and YALI0D14850g) or (YALI0D24629g and YALI0F29975g and YALI0E18590g).
- H+_p+1 + acetyl-ACP + carboxyacetyl-ACP → CO2 + ACP1 + acetoacetyl-ACP in the cytoplasm. B-ketoacyl-ACP synthase (acetoacetyl-ACP), encoded by YALI0F30679g and YALI0D14850g.
- H+_p+1 + NADPH + acetoacetyl-ACP → NADP(+) + 3-hydroxybutanoyl-ACP in the cytoplasm. 3-oxoacyl-ACP reductase (3-hydroxybutanoyl-ACP), encoded by YALI0F29975g.
- 3-hydroxybutanoyl-ACP ⇌ H2O + trans-but-2-enoyl-ACP in the cytoplasm. 3-hydroxyacyl-thioester dehydratase (trans-but-2-enoyl-ACP), encoded by YALI0A19096g.
- H+_p+1 + NADPH + trans-but-2-enoyl-ACP → NADP(+) + butanoyl-ACP in the cytoplasm. enoyl-ACP reductase (butanoyl-ACP), encoded by YALI0C19624g.
- H+_p+1 + carboxyacetyl-ACP + butanoyl-ACP → CO2 + ACP1 + 3-oxo-hexanoyl-ACP in the cytoplasm. B-ketoacyl-ACP synthase (3-oxo-hexanoyl-ACP), encoded by YALI0F30679g and YALI0D14850g.
- H+_p+1 + NADPH + 3-oxo-hexanoyl-ACP → NADP(+) + 3-hydroxyhexanoyl-ACP in the cytoplasm. 3-oxoacyl-ACP reductase (3-hydroxyhexanoyl-ACP), encoded by YALI0F29975g.
- 3-hydroxyhexanoyl-ACP ⇌ H2O + trans-hex-2-enoyl-ACP in the cytoplasm. 3-hydroxyacyl-thioester dehydratase (trans-hex-2-enoyl-ACP), encoded by YALI0A19096g.
- H+_p+1 + NADPH + trans-hex-2-enoyl-ACP → NADP(+) + hexanoyl-ACP in the cytoplasm. enoyl-ACP reductase (hexanoyl-ACP), encoded by YALI0C19624g.
- H+_p+1 + carboxyacetyl-ACP + hexanoyl-ACP → CO2 + ACP1 + 3-oxo-octanoyl-ACP in the cytoplasm. B-ketoacyl-ACP synthase (3-oxo-octanoyl-ACP), encoded by YALI0F30679g and YALI0D14850g.
- H+_p+1 + NADPH + 3-oxo-octanoyl-ACP → NADP(+) + 3-hydroxyoctanoyl-ACP in the cytoplasm. 3-oxoacyl-ACP reductase (3-hydroxyoctanoyl-ACP), encoded by YALI0F29975g.
- 3-hydroxyoctanoyl-ACP ⇌ H2O + trans-oct-2-enoyl-ACP in the cytoplasm. 3-hydroxyacyl-thioester dehydratase (trans-oct-2-enoyl-ACP), encoded by YALI0A19096g.
- H+_p+1 + NADPH + trans-oct-2-enoyl-ACP → NADP(+) + octanoyl-ACP in the cytoplasm. enoyl-ACP reductase (octanoyl-ACP), encoded by YALI0C19624g.
- acetyl-CoA + ACP1 ⇌ CoA + acetyl-ACP in the cytoplasm. acetyl-CoA ACP transacylase, encoded by (YALI0F30679g and YALI0A19096g and YALI0C19624g and YALI0D14850g) or (YALI0D24629g and YALI0F29975g and YALI0E18590g).
- acetyl-CoA + ATP + bicarbonate → H+_p+1 + phosphate + ADP + malonyl-CoA in the cytoplasm. acetyl-CoA carboxylase, encoded by YALI0C11407g and YALI0E30591g.

Genes: YALI0F30679g, YALI0A19096g, YALI0C19624g, YALI0D14850g, YALI0D24629g, YALI0F29975g, YALI0E18590g, YALI0C11407g, YALI0E30591g

Subsystem: Fatty acid biosynthesis